AGORA2 Streptococcus pneumoniae SP14 BS292: Ubiquinone and other terpenoid-quinone biosynthesis
Organism: Streptococcus pneumoniae SP14 BS292
21 reactions and 1 gene.

1. oxidoreductase (2OMMBOX), EC 1.14.13.-
   2-Octaprenyl-3-methyl-6-methoxy-1,4-benzoquinone + NADPH + O2 → H2O + NADP+ + 2-Octaprenyl-3-methyl-5-hydroxy-6-methoxy-1,4-benzoquinone  (cytosol)
   MetaNetX MNXR60025

2. 3-demethylubiquinone-9 3-o-methyltransferase (DMQMT2), EC 2.1.1.64
   S-Adenosyl-L-methionine + 2-Octaprenyl-3-methyl-5-hydroxy-6-methoxy-1,4-benzoquinone ⇌ S-Adenosyl-L-homocysteine + Ubiquinone-8  (cytosol)
   MetaNetX MNXR85363

3. S-adenosylmethione:2-demthylmenaquinone methyltransferase (menaquinone 7), reversed (AMMQT7rev), EC 2.1.1.163
   S-Adenosyl-L-homocysteine + H+ + Menaquinone 7 → 2-Demethylmenaquinone 7 + S-Adenosyl-L-methionine  (cytosol)
   MetaNetX MNXR81103

4. 1,4-dihydroxy-2-naphthoate polyprenyltransferase (DHNAOT7), EC 2.5.1.74
   2-Demethylmenaquinone 7 + CO2 + NADH + Diphosphate → 1,4-Dihydroxy-2-naphthoate + all-trans-Heptaprenyl diphosphate + NAD+  (cytosol)
   MetaNetX MNXR79883

5. 1,4-dihydroxy-2-naphthoate octaprenyltransferase (DHNAOT4), EC 2.5.1.74
   1,4-Dihydroxy-2-naphthoate + H+ + all-trans-Octaprenyl diphosphate → 2-Demethylmenaquinol 8 + CO2 + Diphosphate  (cytosol)
   MetaNetX MNXR55224

6. S-adenosylmethione:2-demthylmenaquinone methyltransferase (menaquinone 8) (AMMQT8r)
   2-Demethylmenaquinone 8 + S-Adenosyl-L-methionine ⇌ S-Adenosyl-L-homocysteine + H+ + Menaquinone 8  (cytosol)
   Genes: 497962.4.1822.peg
   MetaNetX MNXR68360

7. 3-Dimethylubiquinonol 3-methyltransferase (DMQMT), EC 2.1.1.64
   2-Octaprenyl-3-methyl-5-hydroxy-6-methoxy-1,4-benzoquinol + S-Adenosyl-L-methionine → S-Adenosyl-L-homocysteine + H+ + Ubiquinol-8  (cytosol)
   MetaNetX MNXR1632

8. 2-octaprenyl-6-hydroxyphenol methylase (OHPHM), EC 2.1.1.222, 2.1.1.64
   2-Octaprenyl-6-hydroxyphenol + S-Adenosyl-L-methionine → 2-Octaprenyl-6-methoxyphenol + S-Adenosyl-L-homocysteine + H+  (cytosol)
   MetaNetX MNXR3953

9. 2-octaprenyl-6-methoxyphenol hydroxylase (2OMPHH), EC 1.14.13.-
   2-Octaprenyl-6-methoxyphenol + O2 → 2-Octaprenyl-6-methoxy-1,4-benzoquinone + H2O  (cytosol)
   MetaNetX MNXR80794

10. 2-octaprenyl-6-methoxyphenol hydroxylase (anaerobic) (OMPHHX3), EC 1.14.13.-
   2-Octaprenyl-6-methoxyphenol + 2 ATP + 3 H2O + NAD+ → 2-Octaprenyl-6-methoxy-1,4-benzoquinol + 2 ADP + 3 H+ + NADH + 2 phosphate  (cytosol)

11. 2-Octaprenyl-6-methoxy-benzoquinol methylase (OMBZLM), EC 2.1.1.201
   2-Octaprenyl-6-methoxy-1,4-benzoquinol + S-Adenosyl-L-methionine → 2-Octaprenyl-3-methyl-6-methoxy- 1,4-benzoquinol + S-Adenosyl-L-homocysteine + H+  (cytosol)
   MetaNetX MNXR69584

12. 2-Octaprenyl-3-methyl-6-methoxy-1,4-benzoquinol hydroxylase (anaerobic) (OMMBLHX3), EC 1.14.13.-
   2-Octaprenyl-3-methyl-6-methoxy- 1,4-benzoquinol + 2 ATP + 3 H2O + NAD+ → 2-Octaprenyl-3-methyl-5-hydroxy-6-methoxy-1,4-benzoquinol + 2 ADP + 3 H+ + NADH + 2 phosphate  (cytosol)
   MetaNetX MNXR69587

13. Chorismate pyruvate lyase (CHRPL), EC 4.1.3.40
   chorismate → 4-hydroxybenzoate + Pyruvate  (cytosol)
   MetaNetX MNXR1161

14. Hydroxybenzoate octaprenyltransferase (HBZOPT), EC 2.5.1.39
   4-hydroxybenzoate + all-trans-Octaprenyl diphosphate → 3-Octaprenyl-4-hydroxybenzoate + Diphosphate  (cytosol)
   MetaNetX MNXR55621

15. Octaprenyl-hydroxybenzoate decarboxylase (OPHBDC), EC 4.1.1.-
   3-Octaprenyl-4-hydroxybenzoate + H+ → 2-Octaprenylphenol + CO2  (cytosol)
   MetaNetX MNXR3978

16. 2-Octaprenylphenol hydroxylase (anaerobic) (OPHHX3)
   2-Octaprenylphenol + 2 ATP + 3 H2O + NAD+ → 2-Octaprenyl-6-hydroxyphenol + 2 ADP + 3 H+ + NADH + 2 phosphate  (cytosol)
   MetaNetX MNXR3981

17. 2 succinyl 6 hydroxy 2 4 cyclohexadiene 1 carboxylate synthase (2S6HCC), EC 4.2.99.20, 2.2.1.9
   2-Oxoglutarate + H+ + Isochorismate ⇌ 2-Succinyl-6-hydroxy-2,4-cyclohexadiene-1-carboxylate + CO2 + Pyruvate  (cytosol)
   MetaNetX MNXR27537

18. O-succinylbenzoate-CoA synthase (SUCBZS), EC 4.2.1.-
   2-Succinyl-6-hydroxy-2,4-cyclohexadiene-1-carboxylate → H2O + o-Succinylbenzoate  (cytosol)
   MetaNetX MNXR4945

19. o-succinylbenzoate-CoA ligase (SUCBZL), EC 6.2.1.26
   ATP + CoA + o-Succinylbenzoate → AMP + Diphosphate + O-Succinylbenzoyl-CoA  (cytosol)
   MetaNetX MNXR4944

20. naphthoate synthase (NPHS), EC 4.1.3.36
   O-Succinylbenzoyl-CoA → CoA + 1,4-Dihydroxy-2-naphthoate  (cytosol)
   MetaNetX MNXR3857

21. isochorismate synthase (ICHORS), EC 5.4.99.6
   chorismate ⇌ Isochorismate  (cytosol)
   MetaNetX MNXR3070